Galactose Degradation/Leloir Pathway (SMP0437039)

Organism: Bacteroides caccae ATCC 43185
Category: Metabolite Pathway / Metabolic
Propagated by homology from SMP0000903

Description:
The degradation of galactose, also known as Leloir pathway, requires 3 main enzymes once Beta-D-galactose has been converted to galactose through an Aldose-1-epimerase. These are: galactokinase , galactose-1-phosphate uridylyltransferase and UDP-glucose 4-epimerase. Beta-D-galactose can be uptaken from the environment through a galactose proton symporter. It can also be produced by lactose degradation involving a lactose permease to uptake lactose from the environment and a beta-galactosidase to turn lactose into Beta-D-galactose. Galactose is degraded through the following process: Beta-D-galactose is introduced into the cytoplasm through a galactose proton symporter, or it can be synthesized from an alpha lactose that is introduced into the cytoplasm through a lactose permease. Alpha lactose interacts with water through a beta-galactosidase resulting in a beta-D-glucose and beta-D-galactose. Beta-D-galactose is isomerized into D-galactose. D-Galactose undergoes phosphorylation through a galactokinase, hence producing galactose 1 phosphate. On the other side of the pathway, a gluose-1-phosphate (product of the interaction of alpha-D-glucose 6-phosphate with a phosphoglucomutase resulting in a alpha-D-glucose-1-phosphate, an isomer of Glucose 1-phosphate, or an isomer of Beta-D-glucose 1-phosphate) interacts with UTP and a hydrogen ion in order to produce a uridine diphosphate glucose. This is followed by the interaction of galactose-1-phosphate with an established amount of uridine diphosphate glucose through a galactose-1-phosphate uridylyltransferase, which in turn output a glucose-1-phosphate and a uridine diphosphate galactose. The glucose -1-phosphate is transformed into a uridine diphosphate glucose through UTP--glucose-1-phosphate uridylyltransferase. The product, uridine diphosphate glucose, can undergo a reversible reaction in which it can be turned into uridine diphosphategalactose through an UDP-glucose 4-epimerase, and so the cycle can keep going as long as more lactose or galactose is imported into the cell.